AGORA2 Comamonas terrigena NBRC 13299: Propanoate metabolism
Organism: Comamonas terrigena NBRC 13299
12 reactions and 19 genes.

- Acetoacetate + ATP + CoA -> Acetoacetyl-CoA + AMP + Diphosphate in the cytosol. Acetoacetyl Coenzyme A:Acetate Coa-Transferase (EC 6.2.1.16), encoded by (CT3_RS15495 or CT3_RS12225) or (unknown gene and (CT3_RS01600 or CT3_RS06140 or CT3_RS15495 or CT3_RS12540 or ybiB or CT3_RS17685 or CT3_RS18130 or CT3_RS11190)).
- Succinyl-CoA <-> (R)-methylmalonyl-CoA(5-) in the cytosol. Methylmalonyl-CoA mutase (EC 5.4.99.2), encoded by CT3_RS05170.
- (R)-methylmalonyl-CoA(5-) <-> (S)-methylmalonyl-CoA(5-) in the cytosol. methylmalonyl-CoA epimerase (EC 5.1.99.1), encoded by secB.
- ATP + CoA + Propionate -> ADP + phosphate + Propanoyl-CoA in the cytosol. Acetate Coenzyme A Ligase (ADP-Forming) (EC 6.2.1.13), encoded by CT3_RS00345 and CT3_RS07950.
- H2O + Oxaloacetate + Propanoyl-CoA -> 2-methylcitrate(3-) + CoA + H+ in the cytosol. 2-Methylcitrate Synthase (EC 2.3.3.5), encoded by CT3_RS07390.
- 2-methylcitrate(3-) -> (Z)-but-2-ene-1,2,3-tricarboxylate + H2O in the cytosol. 2-methylcitrate dehydratase (EC 4.2.1.79), encoded by CT3_RS07400.
- (Z)-but-2-ene-1,2,3-tricarboxylate + H2O -> (2S,3R)-3-hydroxybutane-1,2,3-tricarboxylate in the cytosol. 2-methylisocitrate dehydratase (EC 4.2.1.99), no gene assigned.
- (2S,3R)-3-hydroxybutane-1,2,3-tricarboxylate <-> Pyruvate + Succinate in the cytosol. methylisocitrate lyase (EC 4.1.3.30), no gene assigned.
- ATP + Bicarbonate + Propanoyl-CoA -> ADP + H+ + (S)-methylmalonyl-CoA(5-) + phosphate in the cytosol. Propionyl-CoA carboxylase (EC 6.4.1.3), encoded by CT3_RS05155 or lysA.
- phosphate + Propanoyl-CoA -> CoA + Propanoyl phosphate in the cytosol. Phosphate acetyltransferase (EC 2.3.1.8), encoded by mraZ.
- ADP + Propanoyl phosphate <-> ATP + Propionate in the cytosol. Propionate kinase (EC 2.7.2.1), encoded by rsmH.
- ATP + CoA + Propionate -> AMP + Propanoyl-CoA + Diphosphate in the cytosol. Acetyl Coenzyme A Synthase (Propionate) (EC 6.2.1.17), encoded by CT3_RS00345.

Genes: CT3_RS15495, CT3_RS12225, CT3_RS01600, CT3_RS06140, CT3_RS12540, ybiB, CT3_RS17685, CT3_RS18130, CT3_RS11190, CT3_RS00345, CT3_RS07950, CT3_RS07400, CT3_RS07390, secB, CT3_RS05170, rsmH, CT3_RS05155, lysA, mraZ